One subsystem of SRR9220408.asm1 (Gibbons-Lab/2021_microbiome_course_data), a genome-scale metabolic model of an organism or community that the file does not name: 7 reactions and 4 genes.
The model file names no subsystems; reactions are grouped by the subsystem or pathway that their identifiers have in BiGG, VMH, KEGG or MetaCyc, so a group may be only a fragment of its pathway.

1. CELBt2
   Cellobiose [extracellular space] + H+ [extracellular space] -> Cellobiose [cytosol] + H+ [cytosol]
   Genes: k141_1_65

2. GALt2_3
   Beta D-Galactose [extracellular space] + H+ [extracellular space] -> Beta D-Galactose [cytosol] + H+ [cytosol]
   Genes: k141_1_65

3. GLCAt2
   Alpha D-glucose [extracellular space] + H+ [extracellular space] -> Alpha D-glucose [cytosol] + H+ [cytosol]
   Genes: k141_1_65

4. MALt3r
   H+ [extracellular space] + L-Malate [cytosol] -> H+ [cytosol] + L-Malate [extracellular space]
   Genes: k141_66_79

5. NAt6
   H+ [extracellular space] + Sodium [extracellular space] -> H+ [cytosol] + Sodium [cytosol]
   Genes: k141_10_8

6. D sorbitol transport in via proton symport
   H+ [extracellular space] + D-Sorbitol [extracellular space] -> H+ [cytosol] + D-Sorbitol [cytosol]
   Genes: k141_1_65
   MetaNetX MNXR104291

7. XANt3
   Uracil [extracellular space] + Xanthine [extracellular space] -> Uracil [cytosol] + Xanthine [cytosol]
   Genes: k141_52_7

Subsystem: Secondary transporters